One subsystem of Rhodosporidium toruloides-GEM_v1.3.0 (SysBioChalmers/MESBcourse), a genome-scale metabolic model of Rhodotorula toruloides NP11: 116 reactions and 25 genes.
The model file names no subsystems; reactions are grouped by the subsystem or pathway that their identifiers have in BiGG, VMH, KEGG or MetaCyc, so a group may be only a fragment of its pathway.

- 0.00935725 prot_M7WE11 + (2S)-2-isopropyl-3-oxosuccinate + H+ -> 4-methyl-2-oxopentanoate + carbon dioxide in the cytoplasm. 2-oxo-4-methyl-3-carboxypentanoate decarboxylation (EC 2.6.1.42), encoded by RHTO_05760. Included by getModelFromHomology
- 0.0107587 prot_M7WE11 + 4-methyl-2-oxopentanoate + L-glutamate -> 2-oxoglutarate + L-leucine in the cytoplasm. leucine transaminase (reversible) (EC 2.6.1.42), encoded by RHTO_05760. Included by getModelFromHomology
- 0.339182 prot_M7XPG3 + 2-oxoglutarate + gamma-aminobutyrate -> L-glutamate + succinic semialdehyde in the cytoplasm. 4-aminobutyrate transaminase (EC 2.6.1.19), encoded by RHTO_00202. Included by getModelFromHomology
- 0.0107587 prot_M7WE11 + (S)-3-methyl-2-oxopentanoate + L-glutamate -> 2-oxoglutarate + L-isoleucine in the cytoplasm. isoleucine transaminase (reversible) (EC 2.6.1.42), encoded by RHTO_05760. Included by getModelFromHomology
- 0.0107587 prot_M7WE11 + 2-oxoglutarate + L-isoleucine -> (S)-3-methyl-2-oxopentanoate + L-glutamate in the cytoplasm. isoleucine transaminase (EC 2.6.1.42), encoded by RHTO_05760. Included by getModelFromHomology
- 0.0107587 prot_M7WE11 + 3-methyl-2-oxobutanoate + L-glutamate -> 2-oxoglutarate + L-valine in the cytoplasm. valine transaminase (reversible) (EC 2.6.1.42), encoded by RHTO_05760. Included by getModelFromHomology
- 0.0128792 prot_M7WE11 + 2-oxoglutarate + L-leucine -> 4-methyl-2-oxopentanoate + L-glutamate in the cytoplasm. leucine transaminase (EC 2.6.1.42), encoded by RHTO_05760. Included by getModelFromHomology
- 0.00935725 prot_M7WE11 + 2-oxoglutarate + L-valine -> 3-methyl-2-oxobutanoate + L-glutamate in the cytoplasm. valine transaminase (EC 2.6.1.42), encoded by RHTO_05760. Included by getModelFromHomology
- 0.0106978 prot_M7WQ90 [cytoplasm] + (2S)-2-isopropyl-3-oxosuccinate [mitochondrion] + H+ [mitochondrion] -> 4-methyl-2-oxopentanoate [mitochondrion] + carbon dioxide [mitochondrion]. 2-oxo-4-methyl-3-carboxypentanoate decarboxylation (EC 2.6.1.42), encoded by RHTO_08045. Included by getModelFromHomology
- 0.0123 prot_M7WQ90 [cytoplasm] + 4-methyl-2-oxopentanoate [mitochondrion] + L-glutamate [mitochondrion] -> 2-oxoglutarate [mitochondrion] + L-leucine [mitochondrion]. leucine transaminase (reversible) (EC 2.6.1.42), encoded by RHTO_08045. Included by getModelFromHomology
- 0.0123 prot_M7WQ90 [cytoplasm] + 2-oxoglutarate [mitochondrion] + L-isoleucine [mitochondrion] -> (S)-3-methyl-2-oxopentanoate [mitochondrion] + L-glutamate [mitochondrion]. isoleucine transaminase (EC 2.6.1.42), encoded by RHTO_08045. Included by getModelFromHomology
- 0.0123 prot_M7WQ90 [cytoplasm] + (S)-3-methyl-2-oxopentanoate [mitochondrion] + L-glutamate [mitochondrion] -> 2-oxoglutarate [mitochondrion] + L-isoleucine [mitochondrion]. isoleucine transaminase (reversible) (EC 2.6.1.42), encoded by RHTO_08045. Included by getModelFromHomology
- 0.0147244 prot_M7WQ90 [cytoplasm] + 2-oxoglutarate [mitochondrion] + L-leucine [mitochondrion] -> 4-methyl-2-oxopentanoate [mitochondrion] + L-glutamate [mitochondrion]. leucine transaminase (EC 2.6.1.42), encoded by RHTO_08045. Included by getModelFromHomology
- 0.0123 prot_M7WQ90 [cytoplasm] + 3-methyl-2-oxobutanoate [mitochondrion] + L-glutamate [mitochondrion] -> 2-oxoglutarate [mitochondrion] + L-valine [mitochondrion]. valine transaminase, mitochondiral (reversible) (EC 2.6.1.42), encoded by RHTO_08045. Included by getModelFromHomology
- 0.0218152 prot_M7WKF8 [cytoplasm] + 0.0224589 prot_M7WR40 [cytoplasm] + 0.0490502 prot_M7XGI7 [cytoplasm] + 2-oxoglutarate [mitochondrion] + H+ [mitochondrion] + lipoamide [mitochondrion] -> carbon dioxide [mitochondrion] + S(8)-succinyldihydrolipoamide [mitochondrion]. oxoglutarate dehydrogenase (lipoamide) (EC 1.2.4.2, 1.8.1.4, 2.3.1.61), encoded by RHTO_02312 and RHTO_07893 and RHTO_07860. Included by getModelFromHomology
- 0.153208 prot_M7WKF8 [cytoplasm] + 0.157729 prot_M7WR40 [cytoplasm] + 0.344479 prot_M7XGI7 [cytoplasm] + coenzyme A [mitochondrion] + S(8)-succinyldihydrolipoamide [mitochondrion] -> dihydrolipoamide [mitochondrion] + succinyl-CoA [mitochondrion]. oxoglutarate dehydrogenase (dihydrolipoamide S-succinyltransferase) (EC 1.2.4.2, 1.8.1.4, 2.3.1.61), encoded by RHTO_02312 and RHTO_07893 and RHTO_07860. Included by getModelFromHomology
- 0.0157487 prot_M7WKF8 [cytoplasm] + 0.0331856 prot_M7WPA9 [cytoplasm] + 0.0162134 prot_M7WR40 [cytoplasm] + dihydrolipoamide [mitochondrion] + NAD [mitochondrion] -> H+ [mitochondrion] + lipoamide [mitochondrion] + NADH [mitochondrion]. glycine-cleavage complex (lipoamide) (EC 1.2.4.2, 1.4.4.2, 1.8.1.4, 2.1.2.10, 2.3.1.61), encoded by RHTO_02312 and RHTO_07893 and RHTO_04225. Included by getModelFromHomology
- 0.0224589 prot_M7WR40 [cytoplasm] + 0.0500257 prot_M7X0P4 [cytoplasm] + 0.00749315 prot_M7X413 [cytoplasm] + 0.019557 prot_M7XCY6 [cytoplasm] + H+ [mitochondrion] + L-glycine [mitochondrion] + lipoamide [mitochondrion] -> carbon dioxide [mitochondrion] + S(8)-aminomethyldihydrolipoamide [mitochondrion]. glycine-cleavage complex (lipoamide) (EC 1.4.4.2, 1.8.1.4, 2.1.2.10), encoded by RHTO_02808 and RHTO_01709 and RHTO_07893 and RHTO_06925. Included by getModelFromHomology
- 0.0162134 prot_M7WR40 [cytoplasm] + 0.0361142 prot_M7X0P4 [cytoplasm] + 0.00540941 prot_M7X413 [cytoplasm] + 0.0141185 prot_M7XCY6 [cytoplasm] + S(8)-aminomethyldihydrolipoamide [mitochondrion] + THF [mitochondrion] -> 5,10-methylenetetrahydrofolate [mitochondrion] + ammonium [mitochondrion] + dihydrolipoamide [mitochondrion]. glycine-cleavage system (lipoamide) (EC 1.4.4.2, 1.8.1.4, 2.1.2.10), encoded by RHTO_02808 and RHTO_01709 and RHTO_07893 and RHTO_06925. Included by getModelFromHomology
- 0.0157487 prot_M7WKF8 [cytoplasm] + 0.0162134 prot_M7WR40 [cytoplasm] + 0.03541 prot_M7XGI7 [cytoplasm] + dihydrolipoamide [mitochondrion] + NAD [mitochondrion] -> H+ [mitochondrion] + lipoamide [mitochondrion] + NADH [mitochondrion]. glycine-cleavage complex (lipoamide) (EC 1.2.4.2, 1.4.4.2, 1.8.1.4, 2.1.2.10, 2.3.1.61), encoded by RHTO_02312 and RHTO_07893 and RHTO_07860. Included by getModelFromHomology
- 0.0162134 prot_M7WR40 [cytoplasm] + 0.0361142 prot_M7X0P4 [cytoplasm] + 0.00540941 prot_M7X413 [cytoplasm] + 0.0141185 prot_M7XCY6 [cytoplasm] + dihydrolipoamide [mitochondrion] + NAD [mitochondrion] -> H+ [mitochondrion] + lipoamide [mitochondrion] + NADH [mitochondrion]. glycine-cleavage complex (lipoamide) (EC 1.2.4.2, 1.4.4.2, 1.8.1.4, 2.1.2.10, 2.3.1.61), encoded by RHTO_02808 and RHTO_01709 and RHTO_07893 and RHTO_06925. Included by getModelFromHomology
- 23.2419 prot_M7XGI7 [cytoplasm] + dihydrolipoamide [mitochondrion] + NAD [mitochondrion] -> H+ [mitochondrion] + lipoamide [mitochondrion] + NADH [mitochondrion]. glycine-cleavage complex (lipoamide) (EC 1.2.4.2, 1.4.4.2, 1.8.1.4, 2.1.2.10, 2.3.1.61), encoded by RHTO_07860. Included by getModelFromHomology
- 0.0106978 prot_M7WQ90 [cytoplasm] + 2-oxoglutarate [mitochondrion] + L-valine [mitochondrion] -> 3-methyl-2-oxobutanoate [mitochondrion] + L-glutamate [mitochondrion]. valine transaminase, mitochondiral (EC 2.6.1.42), encoded by RHTO_08045. Included by getModelFromHomology
- 0.83277 prot_M7WZ16 [cytoplasm] + 3-oxooctadecanoyl-CoA [peroxisome] + coenzyme A [peroxisome] -> acetyl-CoA [peroxisome] + palmitoyl-CoA [peroxisome]. acetyl-CoA C-acyltransferase (palmitoyl-CoA) (EC 2.3.1.16), encoded by RHTO_00300. Included by getModelFromHomology
- 0.823292 prot_M7X456 [cytoplasm] + 3-oxooctadecanoyl-CoA [peroxisome] + coenzyme A [peroxisome] -> acetyl-CoA [peroxisome] + palmitoyl-CoA [peroxisome]. acetyl-CoA C-acyltransferase (palmitoyl-CoA) (EC 2.3.1.16), encoded by RHTO_02848. Included by getModelFromHomology
- 0.824099 prot_M7XHL1 [cytoplasm] + 3-oxooctadecanoyl-CoA [peroxisome] + coenzyme A [peroxisome] -> acetyl-CoA [peroxisome] + palmitoyl-CoA [peroxisome]. acetyl-CoA C-acyltransferase (palmitoyl-CoA) (EC 2.3.1.16), encoded by RHTO_07118. Included by getModelFromHomology
- 0.83277 prot_M7WZ16 [cytoplasm] + 3-oxohexacosanoyl-CoA [peroxisome] + coenzyme A [peroxisome] -> acetyl-CoA [peroxisome] + tetracosanoyl-CoA [peroxisome]. acetyl-CoA C-acyltransferase (tetracosanoyl-CoA) (EC 2.3.1.16), encoded by RHTO_00300. Included by getModelFromHomology
- 0.823292 prot_M7X456 [cytoplasm] + 3-oxohexacosanoyl-CoA [peroxisome] + coenzyme A [peroxisome] -> acetyl-CoA [peroxisome] + tetracosanoyl-CoA [peroxisome]. acetyl-CoA C-acyltransferase (tetracosanoyl-CoA) (EC 2.3.1.16), encoded by RHTO_02848. Included by getModelFromHomology
- 0.824099 prot_M7XHL1 [cytoplasm] + 3-oxohexacosanoyl-CoA [peroxisome] + coenzyme A [peroxisome] -> acetyl-CoA [peroxisome] + tetracosanoyl-CoA [peroxisome]. acetyl-CoA C-acyltransferase (tetracosanoyl-CoA) (EC 2.3.1.16), encoded by RHTO_07118. Included by getModelFromHomology
- 0.83277 prot_M7WZ16 [cytoplasm] + 3-oxopalmitoyl-CoA [peroxisome] + coenzyme A [peroxisome] -> acetyl-CoA [peroxisome] + myristoyl-CoA [peroxisome]. acetyl-CoA C-acyltransferase (myristoyl-CoA) (EC 2.3.1.16), encoded by RHTO_00300. Included by getModelFromHomology
- 0.823292 prot_M7X456 [cytoplasm] + 3-oxopalmitoyl-CoA [peroxisome] + coenzyme A [peroxisome] -> acetyl-CoA [peroxisome] + myristoyl-CoA [peroxisome]. acetyl-CoA C-acyltransferase (myristoyl-CoA) (EC 2.3.1.16), encoded by RHTO_02848. Included by getModelFromHomology
- 0.824099 prot_M7XHL1 [cytoplasm] + 3-oxopalmitoyl-CoA [peroxisome] + coenzyme A [peroxisome] -> acetyl-CoA [peroxisome] + myristoyl-CoA [peroxisome]. acetyl-CoA C-acyltransferase (myristoyl-CoA) (EC 2.3.1.16), encoded by RHTO_07118. Included by getModelFromHomology
- 11.523 prot_M7WL18 + 2 acetyl-CoA -> acetoacetyl-CoA + coenzyme A in the cytoplasm. acetyl-CoA C-acetyltransferase (EC 2.3.1.9), encoded by RHTO_02048. Included by getModelFromHomology
- 3.22669 prot_M7XBA0 + acetoacetyl-CoA + acetyl-CoA + H2O -> 3-hydroxy-3-methylglutaryl-CoA + coenzyme A + H+ in the cytoplasm. hydroxymethylglutaryl CoA synthase (EC 2.3.3.10), encoded by RHTO_02305. Included by getModelFromHomology
- 0.83277 prot_M7WZ16 [cytoplasm] + 3-oxotetradecanoyl-CoA [peroxisome] + coenzyme A [peroxisome] -> acetyl-CoA [peroxisome] + lauroyl-CoA [peroxisome]. acetyl-CoA C-acyltransferase (lauroyl-CoA) (EC 2.3.1.16), encoded by RHTO_00300. Included by getModelFromHomology
- 0.823292 prot_M7X456 [cytoplasm] + 3-oxotetradecanoyl-CoA [peroxisome] + coenzyme A [peroxisome] -> acetyl-CoA [peroxisome] + lauroyl-CoA [peroxisome]. acetyl-CoA C-acyltransferase (lauroyl-CoA) (EC 2.3.1.16), encoded by RHTO_02848. Included by getModelFromHomology
- 0.824099 prot_M7XHL1 [cytoplasm] + 3-oxotetradecanoyl-CoA [peroxisome] + coenzyme A [peroxisome] -> acetyl-CoA [peroxisome] + lauroyl-CoA [peroxisome]. acetyl-CoA C-acyltransferase (lauroyl-CoA) (EC 2.3.1.16), encoded by RHTO_07118. Included by getModelFromHomology
- 0.83277 prot_M7WZ16 [cytoplasm] + 3-oxodecanoyl-CoA [peroxisome] + coenzyme A [peroxisome] -> acetyl-CoA [peroxisome] + octanoyl-CoA [peroxisome]. acetyl-CoA C-acyltransferase (octanoyl-CoA) (EC 2.3.1.16), encoded by RHTO_00300. Included by getModelFromHomology
- 0.823292 prot_M7X456 [cytoplasm] + 3-oxodecanoyl-CoA [peroxisome] + coenzyme A [peroxisome] -> acetyl-CoA [peroxisome] + octanoyl-CoA [peroxisome]. acetyl-CoA C-acyltransferase (octanoyl-CoA) (EC 2.3.1.16), encoded by RHTO_02848. Included by getModelFromHomology
- 0.824099 prot_M7XHL1 [cytoplasm] + 3-oxodecanoyl-CoA [peroxisome] + coenzyme A [peroxisome] -> acetyl-CoA [peroxisome] + octanoyl-CoA [peroxisome]. acetyl-CoA C-acyltransferase (octanoyl-CoA) (EC 2.3.1.16), encoded by RHTO_07118. Included by getModelFromHomology
- 0.83277 prot_M7WZ16 [cytoplasm] + 3-oxolauroyl-CoA [peroxisome] + coenzyme A [peroxisome] -> acetyl-CoA [peroxisome] + decanoyl-CoA [peroxisome]. acetyl-CoA C-acyltransferase (decanoyl-CoA) (EC 2.3.1.16), encoded by RHTO_00300. Included by getModelFromHomology
- 0.823292 prot_M7X456 [cytoplasm] + 3-oxolauroyl-CoA [peroxisome] + coenzyme A [peroxisome] -> acetyl-CoA [peroxisome] + decanoyl-CoA [peroxisome]. acetyl-CoA C-acyltransferase (decanoyl-CoA) (EC 2.3.1.16), encoded by RHTO_02848. Included by getModelFromHomology
- 0.824099 prot_M7XHL1 [cytoplasm] + 3-oxolauroyl-CoA [peroxisome] + coenzyme A [peroxisome] -> acetyl-CoA [peroxisome] + decanoyl-CoA [peroxisome]. acetyl-CoA C-acyltransferase (decanoyl-CoA) (EC 2.3.1.16), encoded by RHTO_07118. Included by getModelFromHomology
- 18.9004 prot_M7WN91 + acetaldehyde + H2O + NADP(+) -> acetate + 2 H+ + NADPH in the cytoplasm. aldehyde dehydrogenase (acetaldehyde, NADP) (EC 1.2.1.4), encoded by RHTO_04310. Included by getModelFromHomology
- 21.3267 prot_M7X6W7 + acetaldehyde + H2O + NADP(+) -> acetate + 2 H+ + NADPH in the cytoplasm. aldehyde dehydrogenase (acetaldehyde, NADP) (EC 1.2.1.4), encoded by RHTO_04425. Included by getModelFromHomology
- 20.1433 prot_M7WKL7 + acetaldehyde + H2O + NADP(+) -> acetate + 2 H+ + NADPH in the cytoplasm. aldehyde dehydrogenase (acetaldehyde, NADP) (EC 1.2.1.4), encoded by RHTO_05838. Included by getModelFromHomology
- 0.0910196 prot_M7WSZ7 [cytoplasm] + acetaldehyde [mitochondrion] + H2O [mitochondrion] + NAD [mitochondrion] -> acetate [mitochondrion] + 2 H+ [mitochondrion] + NADH [mitochondrion]. aldehyde dehydrogenase (acetylaldehyde, NAD) (EC 1.2.1.5), encoded by RHTO_02062. Included by getModelFromHomology
- 0.394855 prot_M7WN91 [cytoplasm] + acetaldehyde [mitochondrion] + H2O [mitochondrion] + NAD [mitochondrion] -> acetate [mitochondrion] + 2 H+ [mitochondrion] + NADH [mitochondrion]. aldehyde dehydrogenase (acetylaldehyde, NAD) (EC 1.2.1.5), encoded by RHTO_04310. Included by getModelFromHomology
- 0.445543 prot_M7X6W7 [cytoplasm] + acetaldehyde [mitochondrion] + H2O [mitochondrion] + NAD [mitochondrion] -> acetate [mitochondrion] + 2 H+ [mitochondrion] + NADH [mitochondrion]. aldehyde dehydrogenase (acetylaldehyde, NAD) (EC 1.2.1.5), encoded by RHTO_04425. Included by getModelFromHomology
- 0.420822 prot_M7WKL7 [cytoplasm] + acetaldehyde [mitochondrion] + H2O [mitochondrion] + NAD [mitochondrion] -> acetate [mitochondrion] + 2 H+ [mitochondrion] + NADH [mitochondrion]. aldehyde dehydrogenase (acetylaldehyde, NAD) (EC 1.2.1.5), encoded by RHTO_05838. Included by getModelFromHomology
- 0.0910196 prot_M7WSZ7 [cytoplasm] + acetaldehyde [mitochondrion] + H2O [mitochondrion] + NADP(+) [mitochondrion] -> acetate [mitochondrion] + 2 H+ [mitochondrion] + NADPH [mitochondrion]. aldehyde dehydrogenase (acetylaldehyde, NADP) (EC 1.2.1.5), encoded by RHTO_02062. Included by getModelFromHomology
- 0.394855 prot_M7WN91 [cytoplasm] + acetaldehyde [mitochondrion] + H2O [mitochondrion] + NADP(+) [mitochondrion] -> acetate [mitochondrion] + 2 H+ [mitochondrion] + NADPH [mitochondrion]. aldehyde dehydrogenase (acetylaldehyde, NADP) (EC 1.2.1.5), encoded by RHTO_04310. Included by getModelFromHomology
- 0.445543 prot_M7X6W7 [cytoplasm] + acetaldehyde [mitochondrion] + H2O [mitochondrion] + NADP(+) [mitochondrion] -> acetate [mitochondrion] + 2 H+ [mitochondrion] + NADPH [mitochondrion]. aldehyde dehydrogenase (acetylaldehyde, NADP) (EC 1.2.1.5), encoded by RHTO_04425. Included by getModelFromHomology
- 0.420822 prot_M7WKL7 [cytoplasm] + acetaldehyde [mitochondrion] + H2O [mitochondrion] + NADP(+) [mitochondrion] -> acetate [mitochondrion] + 2 H+ [mitochondrion] + NADPH [mitochondrion]. aldehyde dehydrogenase (acetylaldehyde, NADP) (EC 1.2.1.5), encoded by RHTO_05838. Included by getModelFromHomology
- 0.0910196 prot_M7WSZ7 [cytoplasm] + H2O [mitochondrion] + indol-3-ylacetaldehyde [mitochondrion] + NAD [mitochondrion] -> 2 H+ [mitochondrion] + indole-3-acetate [mitochondrion] + NADH [mitochondrion]. aldehyde dehydrogenase (indole-3-acetaldehyde, NAD) (EC 1.2.1.5), encoded by RHTO_02062. Included by getModelFromHomology
- 0.267458 prot_M7WN91 [cytoplasm] + H2O [mitochondrion] + indol-3-ylacetaldehyde [mitochondrion] + NAD [mitochondrion] -> 2 H+ [mitochondrion] + indole-3-acetate [mitochondrion] + NADH [mitochondrion]. aldehyde dehydrogenase (indole-3-acetaldehyde, NAD) (EC 1.2.1.5), encoded by RHTO_04310. Included by getModelFromHomology
- 0.301792 prot_M7X6W7 [cytoplasm] + H2O [mitochondrion] + indol-3-ylacetaldehyde [mitochondrion] + NAD [mitochondrion] -> 2 H+ [mitochondrion] + indole-3-acetate [mitochondrion] + NADH [mitochondrion]. aldehyde dehydrogenase (indole-3-acetaldehyde, NAD) (EC 1.2.1.5), encoded by RHTO_04425. Included by getModelFromHomology
- 0.285047 prot_M7WKL7 [cytoplasm] + H2O [mitochondrion] + indol-3-ylacetaldehyde [mitochondrion] + NAD [mitochondrion] -> 2 H+ [mitochondrion] + indole-3-acetate [mitochondrion] + NADH [mitochondrion]. aldehyde dehydrogenase (indole-3-acetaldehyde, NAD) (EC 1.2.1.5), encoded by RHTO_05838. Included by getModelFromHomology
- 3.13612 prot_M7WN91 + H2O + indol-3-ylacetaldehyde + NADP(+) -> 2 H+ + indole-3-acetate + NADPH in the cytoplasm. aldehyde dehydrogenase (indole-3-acetaldehyde, NADP) (EC 1.2.1.4), encoded by RHTO_04310. Included by getModelFromHomology
- 3.53872 prot_M7X6W7 + H2O + indol-3-ylacetaldehyde + NADP(+) -> 2 H+ + indole-3-acetate + NADPH in the cytoplasm. aldehyde dehydrogenase (indole-3-acetaldehyde, NADP) (EC 1.2.1.4), encoded by RHTO_04425. Included by getModelFromHomology
- 3.34237 prot_M7WKL7 + H2O + indol-3-ylacetaldehyde + NADP(+) -> 2 H+ + indole-3-acetate + NADPH in the cytoplasm. aldehyde dehydrogenase (indole-3-acetaldehyde, NADP) (EC 1.2.1.4), encoded by RHTO_05838. Included by getModelFromHomology
- 0.0910196 prot_M7WSZ7 [cytoplasm] + H2O [mitochondrion] + indol-3-ylacetaldehyde [mitochondrion] + NADP(+) [mitochondrion] -> 2 H+ [mitochondrion] + indole-3-acetate [mitochondrion] + NADPH [mitochondrion]. aldehyde dehydrogenase (indole-3-acetaldehyde, NADP) (EC 1.2.1.5), encoded by RHTO_02062. Included by getModelFromHomology
- 0.267458 prot_M7WN91 [cytoplasm] + H2O [mitochondrion] + indol-3-ylacetaldehyde [mitochondrion] + NADP(+) [mitochondrion] -> 2 H+ [mitochondrion] + indole-3-acetate [mitochondrion] + NADPH [mitochondrion]. aldehyde dehydrogenase (indole-3-acetaldehyde, NADP) (EC 1.2.1.5), encoded by RHTO_04310. Included by getModelFromHomology
- 0.301792 prot_M7X6W7 [cytoplasm] + H2O [mitochondrion] + indol-3-ylacetaldehyde [mitochondrion] + NADP(+) [mitochondrion] -> 2 H+ [mitochondrion] + indole-3-acetate [mitochondrion] + NADPH [mitochondrion]. aldehyde dehydrogenase (indole-3-acetaldehyde, NADP) (EC 1.2.1.5), encoded by RHTO_04425. Included by getModelFromHomology
- 0.285047 prot_M7WKL7 [cytoplasm] + H2O [mitochondrion] + indol-3-ylacetaldehyde [mitochondrion] + NADP(+) [mitochondrion] -> 2 H+ [mitochondrion] + indole-3-acetate [mitochondrion] + NADPH [mitochondrion]. aldehyde dehydrogenase (indole-3-acetaldehyde, NADP) (EC 1.2.1.5), encoded by RHTO_05838. Included by getModelFromHomology
- 0.0910196 prot_M7WSZ7 [cytoplasm] + 4-aminobutanal [mitochondrion] + H2O [mitochondrion] + NAD [mitochondrion] -> gamma-aminobutyrate [mitochondrion] + 2 H+ [mitochondrion] + NADH [mitochondrion]. Aminobutyraldehyde dehydrogenase (EC 1.2.1.5), encoded by RHTO_02062. Included by getModelFromHomology
- 0.267458 prot_M7WN91 [cytoplasm] + 4-aminobutanal [mitochondrion] + H2O [mitochondrion] + NAD [mitochondrion] -> gamma-aminobutyrate [mitochondrion] + 2 H+ [mitochondrion] + NADH [mitochondrion]. Aminobutyraldehyde dehydrogenase (EC 1.2.1.5), encoded by RHTO_04310. Included by getModelFromHomology
- 0.301792 prot_M7X6W7 [cytoplasm] + 4-aminobutanal [mitochondrion] + H2O [mitochondrion] + NAD [mitochondrion] -> gamma-aminobutyrate [mitochondrion] + 2 H+ [mitochondrion] + NADH [mitochondrion]. Aminobutyraldehyde dehydrogenase (EC 1.2.1.5), encoded by RHTO_04425. Included by getModelFromHomology
- 0.285047 prot_M7WKL7 [cytoplasm] + 4-aminobutanal [mitochondrion] + H2O [mitochondrion] + NAD [mitochondrion] -> gamma-aminobutyrate [mitochondrion] + 2 H+ [mitochondrion] + NADH [mitochondrion]. Aminobutyraldehyde dehydrogenase (EC 1.2.1.5), encoded by RHTO_05838. Included by getModelFromHomology
- 0.0162134 prot_M7WR40 [cytoplasm] + 0.0361142 prot_M7X0P4 [cytoplasm] + 0.00540941 prot_M7X413 [cytoplasm] + 0.0141185 prot_M7XCY6 [cytoplasm] + L-glycine [mitochondrion] + NAD [mitochondrion] + THF [mitochondrion] -> 5,10-methylenetetrahydrofolate [mitochondrion] + ammonium [mitochondrion] + carbon dioxide [mitochondrion] + NADH [mitochondrion]. glycine cleavage system (EC 1.4.4.2, 1.8.1.4, 2.1.2.10), encoded by RHTO_02808 and RHTO_01709 and RHTO_07893 and RHTO_06925. Included by getModelFromHomology
- 0.035072 prot_M7WIG9 [cytoplasm] + 0.0299914 prot_M7WR40 [cytoplasm] + 0.0272148 prot_M7WTI0 [cytoplasm] + 0.024549 prot_M7WZJ7 [cytoplasm] + 0.0188037 prot_M7XMA7 [cytoplasm] + coenzyme A [mitochondrion] + NAD [mitochondrion] + pyruvate [mitochondrion] -> acetyl-CoA [mitochondrion] + carbon dioxide [mitochondrion] + NADH [mitochondrion]. pyruvate dehydrogenase (EC 1.2.4.1, 1.8.1.4, 2.3.1.12), encoded by RHTO_07250 and RHTO_01852 and RHTO_07893 and RHTO_01754 and RHTO_03543. Included by getModelFromHomology
- 11.523 prot_M7WL18 [cytoplasm] + 2 acetyl-CoA [mitochondrion] -> acetoacetyl-CoA [mitochondrion] + coenzyme A [mitochondrion]. acetyl-CoA C-acetyltransferase (EC 2.3.1.9), encoded by RHTO_02048. Included by getModelFromHomology
- 3.22669 prot_M7XBA0 [cytoplasm] + acetoacetyl-CoA [mitochondrion] + acetyl-CoA [mitochondrion] + H2O [mitochondrion] -> 3-hydroxy-3-methylglutaryl-CoA [mitochondrion] + coenzyme A [mitochondrion] + H+ [mitochondrion]. hydroxymethylglutaryl CoA synthase (EC 2.3.3.10), encoded by RHTO_02305. Included by getModelFromHomology
- 0.0162134 prot_M7WR40 [cytoplasm] + 0.0361142 prot_M7X0P4 [cytoplasm] + 0.00540941 prot_M7X413 [cytoplasm] + 0.0141185 prot_M7XCY6 [cytoplasm] + 5,10-methenyl-THF [mitochondrion] + H2O [mitochondrion] -> 5-formyltetrahydrofolic acid [mitochondrion] + H+ [mitochondrion]. tetrahydrofolate aminomethyltransferase (EC 1.4.4.2, 1.8.1.4, 2.1.2.10), encoded by RHTO_02808 and RHTO_01709 and RHTO_07893 and RHTO_06925. Included by getModelFromHomology
- 0.83277 prot_M7WZ16 [cytoplasm] + coenzyme A [peroxisome] + acetoacetyl-CoA [peroxisome] -> 2 acetyl-CoA [peroxisome]. acetyl-CoA C-acyltransferase (acetyl-CoA) (EC 2.3.1.16), encoded by RHTO_00300. Included by getModelFromHomology
- 0.823292 prot_M7X456 [cytoplasm] + coenzyme A [peroxisome] + acetoacetyl-CoA [peroxisome] -> 2 acetyl-CoA [peroxisome]. acetyl-CoA C-acyltransferase (acetyl-CoA) (EC 2.3.1.16), encoded by RHTO_02848. Included by getModelFromHomology
- 0.824099 prot_M7XHL1 [cytoplasm] + coenzyme A [peroxisome] + acetoacetyl-CoA [peroxisome] -> 2 acetyl-CoA [peroxisome]. acetyl-CoA C-acyltransferase (acetyl-CoA) (EC 2.3.1.16), encoded by RHTO_07118. Included by getModelFromHomology
- 0.83277 prot_M7WZ16 [cytoplasm] + coenzyme A [peroxisome] + 3-oxohexanoyl-CoA [peroxisome] -> acetyl-CoA [peroxisome] + butanoyl-CoA [peroxisome]. acetyl-CoA C-acyltransferase (butanoyl-CoA) (EC 2.3.1.16), encoded by RHTO_00300. Included by getModelFromHomology
- 0.823292 prot_M7X456 [cytoplasm] + coenzyme A [peroxisome] + 3-oxohexanoyl-CoA [peroxisome] -> acetyl-CoA [peroxisome] + butanoyl-CoA [peroxisome]. acetyl-CoA C-acyltransferase (butanoyl-CoA) (EC 2.3.1.16), encoded by RHTO_02848. Included by getModelFromHomology
- 0.824099 prot_M7XHL1 [cytoplasm] + coenzyme A [peroxisome] + 3-oxohexanoyl-CoA [peroxisome] -> acetyl-CoA [peroxisome] + butanoyl-CoA [peroxisome]. acetyl-CoA C-acyltransferase (butanoyl-CoA) (EC 2.3.1.16), encoded by RHTO_07118. Included by getModelFromHomology
- 0.83277 prot_M7WZ16 [cytoplasm] + coenzyme A [peroxisome] + 3-oxooctanoyl-CoA [peroxisome] -> acetyl-CoA [peroxisome] + hexanoyl-CoA [peroxisome]. acetyl-CoA C-acyltransferase (hexanoyl-CoA) (EC 2.3.1.16), encoded by RHTO_00300. Included by getModelFromHomology
- 0.823292 prot_M7X456 [cytoplasm] + coenzyme A [peroxisome] + 3-oxooctanoyl-CoA [peroxisome] -> acetyl-CoA [peroxisome] + hexanoyl-CoA [peroxisome]. acetyl-CoA C-acyltransferase (hexanoyl-CoA) (EC 2.3.1.16), encoded by RHTO_02848. Included by getModelFromHomology
- 0.824099 prot_M7XHL1 [cytoplasm] + coenzyme A [peroxisome] + 3-oxooctanoyl-CoA [peroxisome] -> acetyl-CoA [peroxisome] + hexanoyl-CoA [peroxisome]. acetyl-CoA C-acyltransferase (hexanoyl-CoA) (EC 2.3.1.16), encoded by RHTO_07118. Included by getModelFromHomology
- 0.83277 prot_M7WZ16 [cytoplasm] + coenzyme A [peroxisome] + 3-oxoicosanoyl-CoA [peroxisome] -> acetyl-CoA [peroxisome] + stearoyl-CoA [peroxisome]. acetyl-CoA C-acyltransferase (stearoyl-CoA) (EC 2.3.1.16), encoded by RHTO_00300. Included by getModelFromHomology
- 0.823292 prot_M7X456 [cytoplasm] + coenzyme A [peroxisome] + 3-oxoicosanoyl-CoA [peroxisome] -> acetyl-CoA [peroxisome] + stearoyl-CoA [peroxisome]. acetyl-CoA C-acyltransferase (stearoyl-CoA) (EC 2.3.1.16), encoded by RHTO_02848. Included by getModelFromHomology
- 0.824099 prot_M7XHL1 [cytoplasm] + coenzyme A [peroxisome] + 3-oxoicosanoyl-CoA [peroxisome] -> acetyl-CoA [peroxisome] + stearoyl-CoA [peroxisome]. acetyl-CoA C-acyltransferase (stearoyl-CoA) (EC 2.3.1.16), encoded by RHTO_07118. Included by getModelFromHomology
- 0.83277 prot_M7WZ16 [cytoplasm] + coenzyme A [peroxisome] + 3-oxodocosanoyl-CoA [peroxisome] -> acetyl-CoA [peroxisome] + icosanoyl-CoA [peroxisome]. acetyl-CoA C-acyltransferase (icosanoyl-CoA) (EC 2.3.1.16), encoded by RHTO_00300. Included by getModelFromHomology
- 0.823292 prot_M7X456 [cytoplasm] + coenzyme A [peroxisome] + 3-oxodocosanoyl-CoA [peroxisome] -> acetyl-CoA [peroxisome] + icosanoyl-CoA [peroxisome]. acetyl-CoA C-acyltransferase (icosanoyl-CoA) (EC 2.3.1.16), encoded by RHTO_02848. Included by getModelFromHomology
- 0.824099 prot_M7XHL1 [cytoplasm] + coenzyme A [peroxisome] + 3-oxodocosanoyl-CoA [peroxisome] -> acetyl-CoA [peroxisome] + icosanoyl-CoA [peroxisome]. acetyl-CoA C-acyltransferase (icosanoyl-CoA) (EC 2.3.1.16), encoded by RHTO_07118. Included by getModelFromHomology
- 0.83277 prot_M7WZ16 [cytoplasm] + coenzyme A [peroxisome] + 3-oxotetracosanoyl-CoA [peroxisome] -> acetyl-CoA [peroxisome] + docosanoyl-CoA [peroxisome]. acetyl-CoA C-acyltransferase (docosanoyl-CoA) (EC 2.3.1.16), encoded by RHTO_00300. Included by getModelFromHomology
- 0.823292 prot_M7X456 [cytoplasm] + coenzyme A [peroxisome] + 3-oxotetracosanoyl-CoA [peroxisome] -> acetyl-CoA [peroxisome] + docosanoyl-CoA [peroxisome]. acetyl-CoA C-acyltransferase (docosanoyl-CoA) (EC 2.3.1.16), encoded by RHTO_02848. Included by getModelFromHomology
- 0.824099 prot_M7XHL1 [cytoplasm] + coenzyme A [peroxisome] + 3-oxotetracosanoyl-CoA [peroxisome] -> acetyl-CoA [peroxisome] + docosanoyl-CoA [peroxisome]. acetyl-CoA C-acyltransferase (docosanoyl-CoA) (EC 2.3.1.16), encoded by RHTO_07118. Included by getModelFromHomology
- 0.83277 prot_M7WZ16 [cytoplasm] + coenzyme A [peroxisome] + 3-oxo-cis-hexadec-9-enoyl-CoA [peroxisome] -> acetyl-CoA [peroxisome] + cis-tetradec-7-enoyl-CoA [peroxisome]. acetyl-CoA C-acyltransferase (cis-tetradec-7-enoyl-CoA) (EC 2.3.1.16), encoded by RHTO_00300. Included by getModelFromHomology
- 0.823292 prot_M7X456 [cytoplasm] + coenzyme A [peroxisome] + 3-oxo-cis-hexadec-9-enoyl-CoA [peroxisome] -> acetyl-CoA [peroxisome] + cis-tetradec-7-enoyl-CoA [peroxisome]. acetyl-CoA C-acyltransferase (cis-tetradec-7-enoyl-CoA) (EC 2.3.1.16), encoded by RHTO_02848. Included by getModelFromHomology
- 0.824099 prot_M7XHL1 [cytoplasm] + coenzyme A [peroxisome] + 3-oxo-cis-hexadec-9-enoyl-CoA [peroxisome] -> acetyl-CoA [peroxisome] + cis-tetradec-7-enoyl-CoA [peroxisome]. acetyl-CoA C-acyltransferase (cis-tetradec-7-enoyl-CoA) (EC 2.3.1.16), encoded by RHTO_07118. Included by getModelFromHomology
- 0.83277 prot_M7WZ16 [cytoplasm] + coenzyme A [peroxisome] + 3-oxo-cis-tetradec-7-enoyl-CoA [peroxisome] -> acetyl-CoA [peroxisome] + cis-dodec-5-enoyl-CoA [peroxisome]. acetyl-CoA C-acyltransferase (cis-dodec-5-enoyl-CoA) (EC 2.3.1.16), encoded by RHTO_00300. Included by getModelFromHomology
- 0.823292 prot_M7X456 [cytoplasm] + coenzyme A [peroxisome] + 3-oxo-cis-tetradec-7-enoyl-CoA [peroxisome] -> acetyl-CoA [peroxisome] + cis-dodec-5-enoyl-CoA [peroxisome]. acetyl-CoA C-acyltransferase (cis-dodec-5-enoyl-CoA) (EC 2.3.1.16), encoded by RHTO_02848. Included by getModelFromHomology
- 0.824099 prot_M7XHL1 [cytoplasm] + coenzyme A [peroxisome] + 3-oxo-cis-tetradec-7-enoyl-CoA [peroxisome] -> acetyl-CoA [peroxisome] + cis-dodec-5-enoyl-CoA [peroxisome]. acetyl-CoA C-acyltransferase (cis-dodec-5-enoyl-CoA) (EC 2.3.1.16), encoded by RHTO_07118. Included by getModelFromHomology
- 0.83277 prot_M7WZ16 [cytoplasm] + coenzyme A [peroxisome] + 3-oxo-cis-dodec-5-enoyl-CoA [peroxisome] -> acetyl-CoA [peroxisome] + cis-dec-3-enoyl-CoA [peroxisome]. acetyl-CoA C-acyltransferase (cis-dec-3-enoyl-CoA) (EC 2.3.1.16), encoded by RHTO_00300. Included by getModelFromHomology
- 0.823292 prot_M7X456 [cytoplasm] + coenzyme A [peroxisome] + 3-oxo-cis-dodec-5-enoyl-CoA [peroxisome] -> acetyl-CoA [peroxisome] + cis-dec-3-enoyl-CoA [peroxisome]. acetyl-CoA C-acyltransferase (cis-dec-3-enoyl-CoA) (EC 2.3.1.16), encoded by RHTO_02848. Included by getModelFromHomology
- 0.824099 prot_M7XHL1 [cytoplasm] + coenzyme A [peroxisome] + 3-oxo-cis-dodec-5-enoyl-CoA [peroxisome] -> acetyl-CoA [peroxisome] + cis-dec-3-enoyl-CoA [peroxisome]. acetyl-CoA C-acyltransferase (cis-dec-3-enoyl-CoA) (EC 2.3.1.16), encoded by RHTO_07118. Included by getModelFromHomology
- 0.83277 prot_M7WZ16 [cytoplasm] + coenzyme A [peroxisome] + 3-oxo-cis-octadec-9-enoyl-CoA [peroxisome] -> acetyl-CoA [peroxisome] + cis-hexadec-7-enoyl-CoA [peroxisome]. acetyl-CoA C-acyltransferase (cis-hexadec-7-enoyl-CoA) (EC 2.3.1.16), encoded by RHTO_00300. Included by getModelFromHomology
- 0.823292 prot_M7X456 [cytoplasm] + coenzyme A [peroxisome] + 3-oxo-cis-octadec-9-enoyl-CoA [peroxisome] -> acetyl-CoA [peroxisome] + cis-hexadec-7-enoyl-CoA [peroxisome]. acetyl-CoA C-acyltransferase (cis-hexadec-7-enoyl-CoA) (EC 2.3.1.16), encoded by RHTO_02848. Included by getModelFromHomology
- 0.824099 prot_M7XHL1 [cytoplasm] + coenzyme A [peroxisome] + 3-oxo-cis-octadec-9-enoyl-CoA [peroxisome] -> acetyl-CoA [peroxisome] + cis-hexadec-7-enoyl-CoA [peroxisome]. acetyl-CoA C-acyltransferase (cis-hexadec-7-enoyl-CoA) (EC 2.3.1.16), encoded by RHTO_07118. Included by getModelFromHomology
- 0.83277 prot_M7WZ16 [cytoplasm] + coenzyme A [peroxisome] + 3-oxo-cis-hexadec-7-enoyl-CoA [peroxisome] -> acetyl-CoA [peroxisome] + cis-tetradec-5-enoyl-CoA [peroxisome]. acetyl-CoA C-acyltransferase (cis-tetradec-5-enoyl-CoA) (EC 2.3.1.16), encoded by RHTO_00300. Included by getModelFromHomology
- 0.823292 prot_M7X456 [cytoplasm] + coenzyme A [peroxisome] + 3-oxo-cis-hexadec-7-enoyl-CoA [peroxisome] -> acetyl-CoA [peroxisome] + cis-tetradec-5-enoyl-CoA [peroxisome]. acetyl-CoA C-acyltransferase (cis-tetradec-5-enoyl-CoA) (EC 2.3.1.16), encoded by RHTO_02848. Included by getModelFromHomology
- 0.824099 prot_M7XHL1 [cytoplasm] + coenzyme A [peroxisome] + 3-oxo-cis-hexadec-7-enoyl-CoA [peroxisome] -> acetyl-CoA [peroxisome] + cis-tetradec-5-enoyl-CoA [peroxisome]. acetyl-CoA C-acyltransferase (cis-tetradec-5-enoyl-CoA) (EC 2.3.1.16), encoded by RHTO_07118. Included by getModelFromHomology
- 0.83277 prot_M7WZ16 [cytoplasm] + coenzyme A [peroxisome] + 3-oxo-cis-tetradec-5-enoyl-CoA [peroxisome] -> acetyl-CoA [peroxisome] + cis-dodec-3-enoyl-CoA [peroxisome]. acetyl-CoA C-acyltransferase (cis-dodec-3-enoyl-CoA) (EC 2.3.1.16), encoded by RHTO_00300. Included by getModelFromHomology
- 0.823292 prot_M7X456 [cytoplasm] + coenzyme A [peroxisome] + 3-oxo-cis-tetradec-5-enoyl-CoA [peroxisome] -> acetyl-CoA [peroxisome] + cis-dodec-3-enoyl-CoA [peroxisome]. acetyl-CoA C-acyltransferase (cis-dodec-3-enoyl-CoA) (EC 2.3.1.16), encoded by RHTO_02848. Included by getModelFromHomology
- 0.824099 prot_M7XHL1 [cytoplasm] + coenzyme A [peroxisome] + 3-oxo-cis-tetradec-5-enoyl-CoA [peroxisome] -> acetyl-CoA [peroxisome] + cis-dodec-3-enoyl-CoA [peroxisome]. acetyl-CoA C-acyltransferase (cis-dodec-3-enoyl-CoA) (EC 2.3.1.16), encoded by RHTO_07118. Included by getModelFromHomology
- 3-methylcrotonyl-CoA [mitochondrion] + 5.66076 prot_M7WMD7 [cytoplasm] + ATP [mitochondrion] + bicarbonate [mitochondrion] -> 3-methylglutaconyl-CoA [mitochondrion] + ADP [mitochondrion] + phosphate [mitochondrion]. 3-methylcrotonyl-CoA carboxylase (EC 6.4.1.4), encoded by RHTO_01732. PMID 1099, 051946. Included by getModelFromHomology
- 0.0162134 prot_M7WR40 [cytoplasm] + 0.0361142 prot_M7X0P4 [cytoplasm] + 0.00540941 prot_M7X413 [cytoplasm] + 0.0141185 prot_M7XCY6 [cytoplasm] + H+ [mitochondrion] + L-glycine [mitochondrion] + lipoylprotein [mitochondrion] -> carbon dioxide [mitochondrion] + S(8)-aminomethyldihydrolipoylprotein [mitochondrion]. glycine-cleavage complex (lipoylprotein) (EC 1.4.4.2, 1.8.1.4, 2.1.2.10), encoded by RHTO_02808 and RHTO_01709 and RHTO_07893 and RHTO_06925. Included by getModelFromHomology
- 0.0162134 prot_M7WR40 [cytoplasm] + 0.0361142 prot_M7X0P4 [cytoplasm] + 0.00540941 prot_M7X413 [cytoplasm] + 0.0141185 prot_M7XCY6 [cytoplasm] + S(8)-aminomethyldihydrolipoylprotein [mitochondrion] + THF [mitochondrion] -> 5,10-methylenetetrahydrofolate [mitochondrion] + ammonium [mitochondrion] + dihydrolipoylprotein [mitochondrion]. glycine-cleavage complex (lipoylprotein) (EC 1.4.4.2, 1.8.1.4, 2.1.2.10), encoded by RHTO_02808 and RHTO_01709 and RHTO_07893 and RHTO_06925. Included by getModelFromHomology
- 0.0162134 prot_M7WR40 [cytoplasm] + 0.0361142 prot_M7X0P4 [cytoplasm] + 0.00540941 prot_M7X413 [cytoplasm] + 0.0141185 prot_M7XCY6 [cytoplasm] + dihydrolipoylprotein [mitochondrion] + NAD [mitochondrion] -> H+ [mitochondrion] + lipoylprotein [mitochondrion] + NADH [mitochondrion]. glycine-cleavage complex (lipoylprotein) (EC 1.4.4.2, 1.8.1.4, 2.1.2.10), encoded by RHTO_02808 and RHTO_01709 and RHTO_07893 and RHTO_06925. Included by getModelFromHomology
- H2O + NAD + (S)-Methylmalonate semialdehyde -> 2 H+ + NADH + Methylmalonate in the cytoplasm. (S)-Methylmalonate semialdehyde:NAD+ oxidoreductase (EC 1.2.1.3), encoded by RHTO0S_21e01882g. Included by getModelFromHomology
- 2 H+ + NADH + Methylmalonate -> H2O + NAD + (S)-Methylmalonate semialdehyde in the cytoplasm. (S)-Methylmalonate semialdehyde:NAD+ oxidoreductase (reversible) (EC 1.2.1.3), encoded by RHTO0S_21e01882g. Included by getModelFromHomology

Genes: RHTO_05760, RHTO_08045, RHTO_00202, RHTO_00300, RHTO_02848, RHTO_07118, RHTO_02048, RHTO_04310, RHTO_04425, RHTO_05838, RHTO_02062, RHTO_02808, RHTO_01709, RHTO_07893, RHTO_06925, RHTO_02312, RHTO_04225, RHTO_07860, RHTO_02305, RHTO_07250, RHTO_01852, RHTO_01754, RHTO_03543, RHTO0S_21e01882g, RHTO_01732

Subsystem: Valine, leucine and isoleucine degradation